One subsystem of Path2Models BMID000000142787, a genome-scale metabolic model of Listeria monocytogenes serotype 4a (strain L99): 12 reactions and 20 genes.
The model assigns no subsystems; reactions are grouped by the KEGG pathway of their KEGG reaction, so a group may be only a fragment of its pathway. Arrows are two-way because the pipeline did not curate directions.

1. acetyl-CoA:acetoacetyl-CoA C-acetyltransferase (thioester-hydrolysing, carboxymethyl-forming), EC 2.3.3.10, 4.1.3.5
   H(+) + CoA + (3S)-3-hydroxy-3-methylglutaryl-CoA(5-) <-> acetoacetyl-CoA(4-) + H2O + acetyl-CoA(4-)  (intracellular)
   Genes: lmo4a_1473
   KEGG R01978

2. Acetyl-CoA:acetyl-CoA C-acetyltransferase, EC 2.3.1.16, 2.3.1.9
   CoA + acetoacetyl-CoA(4-) <-> 2 acetyl-CoA(4-)  (intracellular)
   Genes: lmo4a_1472
   KEGG R00238

3. Acetyl-CoA:formate C-acetyltransferase, EC 1.97.1.4, 2.3.1.54
   CoA + pyruvate <-> acetyl-CoA(4-) + formate  (intracellular)
   Genes: lmo4a_1463 or lmo4a_1974 or lmo4a_1061 or lmo4a_1062 or lmo4a_1063 or lmo4a_1064 or lmo4a_1428
   KEGG R00212

4. pyruvate:ferredoxin 2-oxidoreductase (CoA-acetylating), EC 1.2.7.-, 1.2.7.1
   H(+) + CO(2) + reduced ferredoxin + acetyl-CoA(4-) <-> CoA + oxidized ferredoxin + pyruvate  (intracellular)
   Genes: lmo4a_1061 or lmo4a_1062 or lmo4a_1063 or lmo4a_1064 or lmo4a_1428 or lmo4a_1463 or lmo4a_1974 or lmo4a_0839
   KEGG R01196

5. pyruvate:pyruvate acetaldehydetransferase (decarboxylating), EC 2.2.1.6, 4.1.3.18
   H(+) + 2 pyruvate <-> CO(2) + 2-acetyllactate  (intracellular)
   Genes: lmo4a_2035 or lmo4a_2036 or lmo4a_2057
   KEGG R00006, R00226

6. 2-Acetolactate carboxy-lyase, EC 4.1.1.5
   H(+) + 2-acetyllactate <-> CO(2) + (R)-acetoin  (intracellular)
   Genes: lmo4a_2043
   KEGG R02947, R02948

7. L-glutamate 1-carboxy-lyase (4-aminobutanoate-forming), EC 4.1.1.15, 4.1.1.19
   H(+) + L-glutamate <-> CO(2) + 4-aminobutanoate  (intracellular)
   Genes: lmo4a_2362 or lmo4a_2435
   KEGG R00261

8. Succinate-semialdehyde:NAD+ oxidoreductase, EC 1.2.1.16, 1.2.1.24
   2 H(+) + NADH(2-) + succinate(2-) <-> 4-oxobutanoate + H2O + NAD(+)  (intracellular)
   Genes: lmo4a_0929
   KEGG R00713

9. butanal:NAD+ oxidoreductase (CoA-acylating), EC 1.2.1.10, 1.2.1.57
   H(+) + NADH(2-) + butanoyl-CoA <-> butanal + CoA + NAD(+)  (intracellular)
   Genes: lmo4a_1694
   KEGG R01172

10. Succinate-semialdehyde:NADP+ oxidoreductase, EC 1.2.1.16, 1.2.1.79
   2 H(+) + succinate(2-) + NADPH <-> 4-oxobutanoate + H2O + NADP(+)  (intracellular)
   Genes: lmo4a_0929
   KEGG R00714

11. ATP:butanoate 1-phosphotransferase, EC 2.7.2.7
   ATP + butyrate <-> butanoyl phosphate(2-) + ADP  (intracellular)
   Genes: lmo4a_1427
   KEGG R01688

12. Succinate:ubiquinone oxidoreductase, EC 1.3.5.1
   succinate(2-) + Ubiquinone <-> Ubiquinol + fumarate(2-)  (intracellular)
   Genes: lmo4a_0373
   KEGG R02164

Genes: lmo4a_1472, lmo4a_1473, lmo4a_0929, lmo4a_2362, lmo4a_2435, lmo4a_2035, lmo4a_2036, lmo4a_2057, lmo4a_1463, lmo4a_1974, lmo4a_1061, lmo4a_1062, lmo4a_1063, lmo4a_1064, lmo4a_1428, lmo4a_1694, lmo4a_1427, lmo4a_2043, lmo4a_0839, lmo4a_0373

Subsystem: Butanoate metabolism